AGORA2 Enterococcus sp GMD2E: NAD metabolism
Organism: Enterococcus sp GMD2E
9 reactions and 7 genes.

reaction | equation | compartment | EC | gene rule | PMID
NAD Kinase | ATP + NAD+ → ADP + H+ + NADP+ | cytosol | 2.7.1.23 | GMD2E_RS12555 | -
NAD kinase (dTTP) | dTTP + NAD+ → dTDP + H+ + NADP+ | cytosol | 2.7.1.23 | GMD2E_RS12555 | -
NADH peroxidase | Hydrogen peroxide + H+ + NADH → 2 H2O + NAD+ | cytosol | - | GMD2E_RS13735 | -
Purine-Nucleoside Phosphorylase | phosphate + N-Ribosylnicotinamide ⇌ H+ + Nicotinamide + alpha-D-Ribose 1-phosphate | cytosol | 2.4.2.-, 2.4.2.1 | GMD2E_RS18310 or GMD2E_RS18305 | -
nucleotide phosphatase | H+ + Nicotinate + alpha-D-Ribose 1-phosphate ⇌ Nicotinate D-ribonucleoside + phosphate | cytosol | 2.4.2.1 | GMD2E_RS18310 or GMD2E_RS18305 | -
NAD synthase (nh3) | ATP + Deamino-NAD+ + Ammonium → AMP + H+ + NAD+ + Diphosphate | cytosol | 6.3.1.5, 6.3.5.1 | GMD2E_RS15875 | -
NAPRTase | H+ + Nicotinate + 5-Phospho-alpha-D-ribose 1-diphosphate → Nicotinate D-ribonucleotide + Diphosphate | cytosol | 2.4.2.11 | GMD2E_RS15880 | -
Nicotinate-Nucleotide Adenylyltransferase | ATP + H+ + Nicotinate D-ribonucleotide → Deamino-NAD+ + Diphosphate | cytosol | 2.7.7.1, 2.7.7.18 | GMD2E_RS14565 | -
Nicotinate-nucleotide dimethylbenzimidazole phosphoribosyltransferase | 5,6-Dimethylbenzimidazole + Nicotinate D-ribonucleotide → N1-(5-Phospho-alpha-D-ribosyl)-5,6-dimethylbenzimidazole + H+ + Nicotinate | cytosol | 2.4.2.21 | - | -